# Lysine biosynthesis - Campylobacter concisus ATCC 33237
KEGG pathway ccoc00300
Organism: Campylobacter concisus ATCC 33237 (Prokaryotes > Bacteria > Campylobacterota > Campylobacter)
Derived from the reference map by orthology, which does not show that the pathway is active here.
Class: Metabolism > Amino acid metabolism

Lysine biosynthesis, succinyl-DAP pathway, aspartate => lysine (module M00016, partly present):
1. L-Aspartate => 4-Phospho-L-aspartate. ATP + L-Aspartate <=> ADP + 4-Phospho-L-aspartate (R00480, EC 2.7.2.4). Catalysed by aspartate kinase: lysC (CCON33237_1314).
2. 4-Phospho-L-aspartate => L-Aspartate 4-semialdehyde. L-Aspartate 4-semialdehyde + Orthophosphate + NADP+ <=> 4-Phospho-L-aspartate + NADPH + H+ (R02291, EC 1.2.1.11). Catalysed by aspartate-semialdehyde dehydrogenase: asd (CCON33237_0845).
3. L-Aspartate 4-semialdehyde => (2S,4S)-4-Hydroxy-2,3,4,5-tetrahydrodipicolinate. L-Aspartate 4-semialdehyde + Pyruvate <=> (2S,4S)-4-Hydroxy-2,3,4,5-tetrahydrodipicolinate + H2O (R10147, EC 4.3.3.7). Catalysed by 4-hydroxy-tetrahydrodipicolinate synthase: dapA (CCON33237_1066).
4. (2S,4S)-4-Hydroxy-2,3,4,5-tetrahydrodipicolinate => 2,3,4,5-Tetrahydrodipicolinate. 2,3,4,5-Tetrahydrodipicolinate + NAD+ + H2O <=> (2S,4S)-4-Hydroxy-2,3,4,5-tetrahydrodipicolinate + NADH + H+ (R04198, EC 1.17.1.8). Catalysed by 4-hydroxy-tetrahydrodipicolinate reductase: dapB (CCON33237_0265). Alternatively: 2,3,4,5-Tetrahydrodipicolinate + NADP+ + H2O <=> (2S,4S)-4-Hydroxy-2,3,4,5-tetrahydrodipicolinate + NADPH + H+ (R04199, EC 1.17.1.8). Catalysed by 4-hydroxy-tetrahydrodipicolinate reductase: dapB.
5. 2,3,4,5-Tetrahydrodipicolinate => N-Succinyl-2-L-amino-6-oxoheptanedioate. Succinyl-CoA + 2,3,4,5-Tetrahydrodipicolinate + H2O <=> CoA + N-Succinyl-2-L-amino-6-oxoheptanedioate (R04365, EC 2.3.1.117). Catalysed by 2,3,4,5-tetrahydropyridine-2,6-dicarboxylate N-succinyltransferase: dapD (CCON33237_1223).
6. N-Succinyl-2-L-amino-6-oxoheptanedioate <=> N-Succinyl-LL-2,6-diaminoheptanedioate. Reaction R04475. No gene is listed for this step.
7. N-Succinyl-LL-2,6-diaminoheptanedioate => LL-2,6-Diaminoheptanedioate. N-Succinyl-LL-2,6-diaminoheptanedioate + H2O <=> Succinate + LL-2,6-Diaminoheptanedioate (R02734, EC 3.5.1.18). Catalysed by succinyl-diaminopimelate desuccinylase: dapE (CCON33237_0429).
8. LL-2,6-Diaminoheptanedioate <=> meso-2,6-Diaminoheptanedioate (R02735, EC 5.1.1.7). Catalysed by diaminopimelate epimerase: dapF (CCON33237_0110).
9. meso-2,6-Diaminoheptanedioate => L-Lysine. meso-2,6-Diaminoheptanedioate <=> L-Lysine + CO2 (R00451, EC 4.1.1.20). Catalysed by diaminopimelate decarboxylase: lysA (CCON33237_1438).

Further reactions:
- meso-2,6-Diaminoheptanedioate => UDP-N-acetylmuramoyl-L-alanyl-gamma-D-glutamyl-meso-2,6-diaminopimelate. ATP + UDP-N-acetylmuramoyl-L-alanyl-D-glutamate + meso-2,6-Diaminoheptanedioate <=> ADP + Orthophosphate + UDP-N-acetylmuramoyl-L-alanyl-gamma-D-glutamyl-meso-2,6-diaminopimelate (R02788, EC 6.3.2.13). Catalysed by UDP-N-acetylmuramoyl-L-alanyl-D-glutamate--2,6-diaminopimelate ligase: murE (CCON33237_1720).
- UDP-N-acetylmuramoyl-L-alanyl-gamma-D-glutamyl-meso-2,6-diaminopimelate => UDP-N-acetylmuramoyl-L-alanyl-D-glutamyl-6-carboxy-L-lysyl-D-alanyl-D-alanine. ATP + UDP-N-acetylmuramoyl-L-alanyl-gamma-D-glutamyl-meso-2,6-diaminopimelate + D-Alanyl-D-alanine <=> ADP + Orthophosphate + UDP-N-acetylmuramoyl-L-alanyl-D-glutamyl-6-carboxy-L-lysyl-D-alanyl-D-alanine (R04617, EC 6.3.2.10). Catalysed by UDP-N-acetylmuramoyl-tripeptide--D-alanyl-D-alanine ligase: murF (CCON33237_1055).
- L-Homoserine <=> L-Aspartate 4-semialdehyde. L-Homoserine + NAD+ <=> L-Aspartate 4-semialdehyde + NADH + H+ (R01773, EC 1.1.1.3). Catalysed by homoserine dehydrogenase: hom (CCON33237_0260).
- L-Homoserine <=> L-Aspartate 4-semialdehyde. L-Homoserine + NADP+ <=> L-Aspartate 4-semialdehyde + NADPH + H+ (R01775, EC 1.1.1.3). Catalysed by homoserine dehydrogenase: hom.
